ecModel_batch (SysBioChalmers/EnzymeConstrained_humanModels): Cholesterol biosynthesis 2
Organism: Homo sapiens
4 reactions and 3 genes.

reaction | equation | compartment | EC | gene rule | PMID
(No1) | 5alpha-cholesta-7,24-dien-3beta-ol [cytosol] + H+ [cytosol] + NADPH [cytosol] + 0.0016244 prot_Q15392 [extracellular] -> lathosterol [cytosol] + NADP+ [cytosol] | several | - | DHCR24 | -
(No1) | H+ [cytosol] + lathosterol [cytosol] + NADH [cytosol] + O2 [cytosol] + 0.00079365 prot_O75845 [extracellular] -> 2 H2O [cytosol] + NAD+ [cytosol] + provitamin D3 [cytosol] | several | - | SC5D | -
(No1) | H+ [cytosol] + NADPH [cytosol] + provitamin D3 [cytosol] + 0.50547 prot_Q9UBM7 [extracellular] -> cholesterol [cytosol] + NADP+ [cytosol] | several | - | DHCR7 | -
(No1) | H+ [cytosol] + lathosterol [cytosol] + NADPH [cytosol] + O2 [cytosol] + 0.00079365 prot_O75845 [extracellular] -> 2 H2O [cytosol] + NADP+ [cytosol] + provitamin D3 [cytosol] | several | - | SC5D | -